One subsystem of 1174_or_mb1_mdr_rdr_dp_mb2_lib_bz_fix (JorgeAEP/JorgeEspejel_MasterThesis), a genome-scale metabolic model of an organism or community that the file does not name: 3 reactions and 1 gene.
The model file names no subsystems; reactions are grouped by the subsystem or pathway that their identifiers have in BiGG, VMH, KEGG or MetaCyc, so a group may be only a fragment of its pathway.

reaction | equation | compartment | EC | gene rule | PMID
Branched-chain-amino-acid transaminase | (S)-3-Methyl-2-oxopentanoate + L-Glutamate ⇌ 2-Oxoglutarate + L-Isoleucine | cytosol | - | CMLODL_00065 | -
D-alanine transaminase | 2-Oxoglutarate + D-Alanine ⇌ D-Glutamate + Pyruvate | cytosol | 2.6.1.21 | - | -
OIVD2E | (S)-3-Methyl-2-oxopentanoate + Coenzyme A + 4 H+ + Nicotinamide adenine dinucleotide → CO2 + 2-methylbutanoyl-CoA + Nicotinamide adenine dinucleotide - reduced | cytosol | - | - | -

Subsystem: Stickland Reaction